One subsystem of 777.26 (emmamglass/PATHGENN), a genome-scale metabolic model of Coxiella burnetii: 4 reactions and 4 genes.
The model file names no subsystems; reactions are grouped by the subsystem or pathway that their identifiers have in BiGG, VMH, KEGG or MetaCyc, so a group may be only a fragment of its pathway.
The model names genes by KEGG entries, such as cbu:CBU_0819. These are probably homologs, not this organism's own genes.

reaction | equation | compartment | EC | gene rule | PMID
4-Glutathionyl Cyclophosphamide Hydrolase | Aldophosphamide + GSH <-> 4-Glutathionyl cyclophosphamide + H2O | cytosol | 2.5.1.18 | cbu:CBU_0819 or nfl:COO91_06148 | -
2-phenyl-1,3-propanediol monocarbamate:NAD+ oxidoreductase | 2-Phenyl-1,3-propanediol monocarbamate + NAD <-> 3-Carbamoyl-2-phenylpropionaldehyde + NADH + H+ | cytosol | 1.1.1.1 | jar:G7057_08870 or btm:MC28_2655 | -
4-hydroxy-5-phenyltetrahydro-1,3-oxazin-2-one:NAD+ oxidoreductase | 4-Hydroxy-5-phenyltetrahydro-1,3-oxazin-2-one + NAD -> 5-Phenyl-1,3-oxazinane-2,4-dione + NADH + H+ | cytosol | 1.1.1.1 | jar:G7057_08870 or btm:MC28_2655 | -
alcophosphamide:NAD+ oxidoreductase | NADH + H+ + Aldophosphamide <-> Alcophosphamide + NAD | cytosol | 1.1.1.1 | jar:G7057_08870 or btm:MC28_2655 | -

Genes: cbu:CBU_0819, nfl:COO91_06148, jar:G7057_08870, btm:MC28_2655

Subsystem: Drug metabolism - cytochrome P450